# Cardiolipin Biosynthesis CL(14:0/20:0/21:0/i-24:0) (SMP0201605)

Organism: Homo sapiens
Category: Metabolic

## Summary
Cardiolipin (CL) is an important component of the inner mitochondrial membrane where it constitutes about 20% of the total lipid composition. It is essential for the optimal function of numerous enzymes that are involved in mitochondrial energy metabolism (Wikipedia). Cardiolipin biosynthesis occurs mainly in the mitochondria, but there also exists an alternative synthesis route for CDP-diacylglycerol that takes place in the endoplasmic reticulum. This second route may supplement this pathway. All membrane-localized enzymes are coloured dark green in the image. First, dihydroxyacetone phosphate (or glycerone phosphate) from glycolysis is used by the cytosolic enzyme glycerol-3-phosphate dehydrogenase [NAD(+)] to synthesize sn-glycerol 3-phosphate. Second, the mitochondrial outer membrane enzyme glycerol-3-phosphate acyltransferase esterifies an acyl-group to the sn-1 position of sn-glycerol 3-phosphate to form 1-acyl-sn-glycerol 3-phosphate (lysophosphatidic acid or LPA). Third, the enzyme 1-acyl-sn-glycerol-3-phosphate acyltransferase converts LPA into phosphatidic acid (PA or 1,2-diacyl-sn-glycerol 3-phosphate) by esterifying an acyl-group to the sn-2 position of the glycerol backbone. PA is then transferred to the inner mitochondrial membrane to continue cardiolipin synthesis. Fourth, magnesium-dependent phosphatidate cytidylyltransferase catalyzes the conversion of PA into CDP-diacylglycerol. Fifth, CDP-diacylglycerol--glycerol-3-phosphate 3-phosphatidyltransferase synthesizes phosphatidylglycerophosphate (PGP). Sixth, phosphatidylglycerophosphatase and protein-tyrosine phosphatase dephosphorylates PGP to form phosphatidylglycerol (PG). Last, cardiolipin synthase catalyzes the synthesis of cardiolipin by transferring a phosphatidyl group from a second CDP-diacylglycerol to PG. It requires a divalent metal cation cofactor.

## References
PMID 16678169, PMID 21173190, PMID 22409430, PMID 18238778, PMID 24549054, PMID 7772607, PMID 14702039, PMID 17974005